SRR9220747.asm1 (Gibbons-Lab/2021_microbiome_course_data): PHAs Metabolism
Organism: an organism or community that the file does not name
68 reactions and 2 genes.
The model file names no subsystems; reactions are grouped by the subsystem or pathway that their identifiers have in BiGG, VMH, KEGG or MetaCyc, so a group may be only a fragment of its pathway.

reaction | equation | compartment | EC | gene rule | PMID
RECOAH8: 3 hydroxyacyl Coa dehydratase   3R  3 hydroxypentanoyl CoA | 3 Hydroxpypentoyl CoA ⇌ H2O + Pent-2-enoyl-CoA | cytosol | - | - | -
RHACOAE50: R hydroxy acyl CoA thioesterase  C50 | 3 Hydroxpypentoyl CoA + H2O → 3 Hydroxypentanoic acid + Coenzyme A + H+ | cytosol | - | k141_4_57 | -
RHACOAR100: 3R  3 Hydroxyacyl CoANADP oxidoreductase | 3-Oxodecanoyl-CoA + H+ + Nicotinamide adenine dinucleotide phosphate - reduced ⇌ (R)-Hydroxydecanoyl-CoA + Nicotinamide adenine dinucleotide phosphate | cytosol | 1.1.1.36 | k141_33_321 | -
RHACOAE100: R hydroxy acyl CoA thioesterase  C100 | (R)-Hydroxydecanoyl-CoA + H2O → 3 hydroxydecanoic acid + Coenzyme A + H+ | cytosol | - | k141_4_57 | -
ACSPHAC100: R 3 Hydroxyacid Acyl CoA Synthetase  C100 | 3 hydroxydecanoic acid + ATP + Coenzyme A → (R)-Hydroxydecanoyl-CoA + AMP + Diphosphate | cytosol | - | - | -
RHACOAR120: R  Hydroxyacyl CoANADP oxidoreductase | 3-Oxododecanoyl-CoA + H+ + Nicotinamide adenine dinucleotide phosphate - reduced ⇌ (R)-3-Hydroxydodecanoyl-CoA + Nicotinamide adenine dinucleotide phosphate | cytosol | - | k141_33_321 | -
RHACOAE120: R hydroxy acyl CoA thioesterase  C120 | (R)-3-Hydroxydodecanoyl-CoA + H2O → 3 Hydroxydodecanoic acid + Coenzyme A + H+ | cytosol | - | k141_4_57 | -
ACSPHAC120: R 3 Hydroxyacid Acyl CoA Synthetase  C120 | 3 Hydroxydodecanoic acid + ATP + Coenzyme A → (R)-3-Hydroxydodecanoyl-CoA + AMP + Diphosphate | cytosol | - | - | -
RHACOAR121d5: R  Hydroxyacyl CoANADP oxidoreductase | 3 oxo 5Z dodedecenyl CoA + H+ + Nicotinamide adenine dinucleotide phosphate - reduced ⇌ (R)-Hydroxydodecanoyl-5-en-CoA + Nicotinamide adenine dinucleotide phosphate | cytosol | - | k141_33_321 | -
RHACOAE121: R hydroxy acyl CoA thioesterase  C121 | (R)-Hydroxydodecanoyl-5-en-CoA + H2O → 3 Hydroxydodecanoic 5 en acid + Coenzyme A + H+ | cytosol | - | k141_4_57 | -
ACSPHAC121: R 3 Hydroxyacid Acyl CoA Synthetase  C121 | 3 Hydroxydodecanoic 5 en acid + ATP + Coenzyme A → (R)-Hydroxydodecanoyl-5-en-CoA + AMP + Diphosphate | cytosol | - | - | -
RHACOAR121d6: R  Hydroxyacyl CoANADP oxidoreductase | 3 oxo 6Z dodedecenyl CoA + H+ + Nicotinamide adenine dinucleotide phosphate - reduced ⇌ 3 hydroxy 6Z dodedecenyl CoA + Nicotinamide adenine dinucleotide phosphate | cytosol | - | k141_33_321 | -
RHACOAE121d6: R hydroxy acyl CoA thioesterase  C121d6 | 3 hydroxy 6Z dodedecenyl CoA + H2O → 3 Hydroxydodecanoic 6 en acid + Coenzyme A + H+ | cytosol | - | k141_4_57 | -
ACSPHAC121d6: R 3 Hydroxyacid Acyl CoA Synthetase  C121d6 | 3 Hydroxydodecanoic 6 en acid + ATP + Coenzyme A → 3 hydroxy 6Z dodedecenyl CoA + AMP + Diphosphate | cytosol | - | - | -
RHACOAR140: 3R  3 Hydroxyacyl CoANADP oxidoreductase | 3-Oxotetradecanoyl-CoA + H+ + Nicotinamide adenine dinucleotide phosphate - reduced ⇌ (R)-3-hydroxytetradecanoyl-coa + Nicotinamide adenine dinucleotide phosphate | cytosol | 1.1.1.36 | k141_33_321 | -
RHACOAE140: R hydroxy acyl CoA thioesterase  C140 | (R)-3-hydroxytetradecanoyl-coa + H2O → 3 Hydroxytetradecanoic acid + Coenzyme A + H+ | cytosol | - | k141_4_57 | -
ACSPHAC140: R 3 Hydroxyacid Acyl CoA Synthetase  C140 | 3 Hydroxytetradecanoic acid + ATP + Coenzyme A → (R)-3-hydroxytetradecanoyl-coa + AMP + Diphosphate | cytosol | - | - | -
RHACOAR141d5: R  Hydroxyacyl CoANADP oxidoreductase | 3 oxo 5Z tetradecenyl CoA + H+ + Nicotinamide adenine dinucleotide phosphate - reduced ⇌ 3 hydroxy 5Z tetradecenyl CoA + Nicotinamide adenine dinucleotide phosphate | cytosol | - | k141_33_321 | -
RHACOAE141d5: R hydroxy acyl CoA thioesterase  C141 | 3 hydroxy 5Z tetradecenyl CoA + H2O → 3 hydroxy 5Z tetradecenic acid + Coenzyme A + H+ | cytosol | - | k141_4_57 | -
ACSPHAC141d5: R 3 Hydroxyacid Acyl CoA Synthetase  C141 | 3 hydroxy 5Z tetradecenic acid + ATP + Coenzyme A → 3 hydroxy 5Z tetradecenyl CoA + AMP + Diphosphate | cytosol | - | - | -
RHACOAR141d7: R  Hydroxyacyl CoANADP oxidoreductase | 3 oxo 7Z tetradecenyl CoA + H+ + Nicotinamide adenine dinucleotide phosphate - reduced ⇌ (R)-3-hydroxy-cis-myristol-7-eoyl-CoA + Nicotinamide adenine dinucleotide phosphate | cytosol | - | k141_33_321 | -
RHACOAE141: R hydroxy acyl CoA thioesterase  C141 | (R)-3-hydroxy-cis-myristol-7-eoyl-CoA + H2O → 3 hydroxy cis myristol 7 en + Coenzyme A + H+ | cytosol | - | k141_4_57 | -
ACSPHAC141: R 3 Hydroxyacid Acyl CoA Synthetase  C141 | 3 hydroxy cis myristol 7 en + ATP + Coenzyme A → (R)-3-hydroxy-cis-myristol-7-eoyl-CoA + AMP + Diphosphate | cytosol | - | - | -
RHACOAR142: R  Hydroxyacyl CoANADP oxidoreductase | 3 oxo 5Z 8Z tetradec dienyl CoA + H+ + Nicotinamide adenine dinucleotide phosphate - reduced ⇌ 3 hydroxy 5Z 8Z tetradecedienyl CoA + Nicotinamide adenine dinucleotide phosphate | cytosol | - | k141_33_321 | -
RHACOAE142: R hydroxy acyl CoA thioesterase  C142 | 3 hydroxy 5Z 8Z tetradecedienyl CoA + H2O → 3 hydroxy 5Z 8Z tetradecedienic acid + Coenzyme A + H+ | cytosol | - | k141_4_57 | -
ACSPHAC142: R 3 Hydroxyacid Acyl CoA Synthetase  C142 | 3 hydroxy 5Z 8Z tetradecedienic acid + ATP + Coenzyme A → 3 hydroxy 5Z 8Z tetradecedienyl CoA + AMP + Diphosphate | cytosol | - | - | -
RHACOAR60: 3R  3 Hydroxyacyl CoANADP oxidoreductase | 3-Oxohexanoyl-CoA + H+ + Nicotinamide adenine dinucleotide phosphate - reduced ⇌ (R)-Hydroxyhexanoyl-CoA + Nicotinamide adenine dinucleotide phosphate | cytosol | 1.1.1.36 | k141_33_321 | -
RHACOAE60: R hydroxy acyl CoA thioesterase  C60 | (R)-Hydroxyhexanoyl-CoA + H2O → 3 hydroxyhexanoic acid + Coenzyme A + H+ | cytosol | - | k141_4_57 | -
ACSPHAC60: R 3 Hydroxyacid Acyl CoA Synthetase  C60 | 3 hydroxyhexanoic acid + ATP + Coenzyme A → (R)-Hydroxyhexanoyl-CoA + AMP + Diphosphate | cytosol | - | - | -
RHACOAR70: 3R  3 Hydroxyacyl CoANADP oxidoreductase | 3 oxoheptanoyl CoA + H+ + Nicotinamide adenine dinucleotide phosphate - reduced ⇌ 3 Hydroxyheptanoyl CoA + Nicotinamide adenine dinucleotide phosphate | cytosol | - | k141_33_321 | -
RHACOAE70: R hydroxy acyl CoA thioesterase  C70 | 3 Hydroxyheptanoyl CoA + H2O → 3 hydroxyheptanoic acid + Coenzyme A + H+ | cytosol | - | k141_4_57 | -
ACSPHAC70: R 3 Hydroxyacid Acyl CoA Synthetase  C70 | 3 hydroxyheptanoic acid + ATP + Coenzyme A → 3 Hydroxyheptanoyl CoA + AMP + Diphosphate | cytosol | - | - | -
RHACOAR80: 3R  3 Hydroxyacyl CoANADP oxidoreductase | 3-Oxooctanoyl-CoA + H+ + Nicotinamide adenine dinucleotide phosphate - reduced ⇌ (R)-Hydroxyoctanoyl-CoA + Nicotinamide adenine dinucleotide phosphate | cytosol | 1.1.1.36 | k141_33_321 | -
RHACOAE80: R hydroxy acyl CoA thioesterase  C80 | (R)-Hydroxyoctanoyl-CoA + H2O → 3 hydroxyoctanoic acid + Coenzyme A + H+ | cytosol | - | k141_4_57 | -
RHACOAR90: 3R  3 Hydroxyacyl CoANADP oxidoreductase | 3 Oxononanoyl CoA + H+ + Nicotinamide adenine dinucleotide phosphate - reduced ⇌ 3 Hydroxynonanoyl CoA + Nicotinamide adenine dinucleotide phosphate | cytosol | - | k141_33_321 | -
RHACOAE90: R hydroxy acyl CoA thioesterase  C90 | 3 Hydroxynonanoyl CoA + H2O → 3 hydroxynonanoic acid + Coenzyme A + H+ | cytosol | - | k141_4_57 | -
ACSPHAC90: R 3 Hydroxyacid Acyl CoA Synthetase  C90 | 3 hydroxynonanoic acid + ATP + Coenzyme A → 3 Hydroxynonanoyl CoA + AMP + Diphosphate | cytosol | - | - | -
RHACOARP100: R  Hydroxyacyl CoANADP oxidoreductase | 3 Oxophenyldecanoyl CoA + H+ + Nicotinamide adenine dinucleotide phosphate - reduced ⇌ 3 Hydroxyphenyldecanoyl CoA + Nicotinamide adenine dinucleotide phosphate | cytosol | - | k141_33_321 | -
RHACOAEP100: R hydroxy phenyl acyl CoA thioesterase  Phenyl C100 | 3 Hydroxyphenyldecanoyl CoA + H2O → 3 Hydroxy 10 phenyldecanoic acid + Coenzyme A + H+ | cytosol | - | k141_4_57 | -
ACSPHACP100: R 3 Hydroxyacid Acyl CoA Synthetase  Phenyl C100 | 3 Hydroxy 10 phenyldecanoic acid + ATP + Coenzyme A → 3 Hydroxyphenyldecanoyl CoA + AMP + Diphosphate | cytosol | - | - | -
RHACOARP40: R  Hydroxyacyl CoANADP oxidoreductase | 3 Oxophenylbutanoyl CoA + H+ + Nicotinamide adenine dinucleotide phosphate - reduced ⇌ 3 Hydroxyphenylbutanoyl CoA + Nicotinamide adenine dinucleotide phosphate | cytosol | - | k141_33_321 | -
RHACOAEP40: R hydroxy phenyl acyl CoA thioesterase  Phenyl C40 | 3 Hydroxyphenylbutanoyl CoA + H2O → 3 Hydroxyphenylbutanoic acid + Coenzyme A + H+ | cytosol | - | k141_4_57 | -
ACSPHACP40: R 3 Hydroxyacid Acyl CoA Synthetase  Phenyl C40 | 3 Hydroxyphenylbutanoic acid + ATP + Coenzyme A → 3 Hydroxyphenylbutanoyl CoA + AMP + Diphosphate | cytosol | - | - | -
RHACOARP50: R  Hydroxyacyl CoANADP oxidoreductase | 3 Oxophenylpentanoyl CoA + H+ + Nicotinamide adenine dinucleotide phosphate - reduced ⇌ 3 Hydroxyphenylpentanoyl CoA + Nicotinamide adenine dinucleotide phosphate | cytosol | - | k141_33_321 | -
RHACOAEP50: R hydroxy phenyl acyl CoA thioesterase  Phenyl C50 | 3 Hydroxyphenylpentanoyl CoA + H2O → 3 Hydroxy 5 phenylpentanoic acic + Coenzyme A + H+ | cytosol | - | k141_4_57 | -
ACSPHACP50: R 3 Hydroxyacid Acyl CoA Synthetase  Phenyl C50 | 3 Hydroxy 5 phenylpentanoic acic + ATP + Coenzyme A → 3 Hydroxyphenylpentanoyl CoA + AMP + Diphosphate | cytosol | - | - | -
RHACOARP60: R  Hydroxyacyl CoANADP oxidoreductase | 3 Oxophenylhexanoyl CoA + H+ + Nicotinamide adenine dinucleotide phosphate - reduced ⇌ 3 Hydroxyphenylhexanoyl CoA + Nicotinamide adenine dinucleotide phosphate | cytosol | - | k141_33_321 | -
RHACOAEP60: R hydroxy phenyl acyl CoA thioesterase  Phenyl C60 | 3 Hydroxyphenylhexanoyl CoA + H2O → 3 Hydroxy 6 phenylhexanoic acid + Coenzyme A + H+ | cytosol | - | k141_4_57 | -
ACSPHACP60: R 3 Hydroxyacid Acyl CoA Synthetase  Phenyl C60 | 3 Hydroxy 6 phenylhexanoic acid + ATP + Coenzyme A → 3 Hydroxyphenylhexanoyl CoA + AMP + Diphosphate | cytosol | - | - | -
RHACOARP70: R  Hydroxyacyl CoANADP oxidoreductase | 3 Oxophenylheptanoyl CoA + H+ + Nicotinamide adenine dinucleotide phosphate - reduced ⇌ 3 Hydroxyphenylheptanoyl CoA + Nicotinamide adenine dinucleotide phosphate | cytosol | - | k141_33_321 | -
RHACOAEP70: R hydroxy phenyl acyl CoA thioesterase  Phenyl C70 | 3 Hydroxyphenylheptanoyl CoA + H2O → 3 Hydroxy 7 phenylheptanoic acid + Coenzyme A + H+ | cytosol | - | k141_4_57 | -
ACSPHACP70: R 3 Hydroxyacid Acyl CoA Synthetase  Phenyl C70 | 3 Hydroxy 7 phenylheptanoic acid + ATP + Coenzyme A → 3 Hydroxyphenylheptanoyl CoA + AMP + Diphosphate | cytosol | - | - | -
RHACOARP80: R  Hydroxyacyl CoANADP oxidoreductase | 3 Oxophenyloctanoyl CoA + H+ + Nicotinamide adenine dinucleotide phosphate - reduced ⇌ 3 Hydroxyphenyloctanoyl CoA + Nicotinamide adenine dinucleotide phosphate | cytosol | - | k141_33_321 | -
RHACOAEP80: R hydroxy phenyl acyl CoA thioesterase  Phenyl C80 | 3 Hydroxyphenyloctanoyl CoA + H2O → 3 Hydroxy 8 phenyloctanoic acid + Coenzyme A + H+ | cytosol | - | k141_4_57 | -
ACSPHACP80: R 3 Hydroxyacid Acyl CoA Synthetase  Phenyl C80 | 3 Hydroxy 8 phenyloctanoic acid + ATP + Coenzyme A → 3 Hydroxyphenyloctanoyl CoA + AMP + Diphosphate | cytosol | - | - | -
RHACOARP90: R  Hydroxyacyl CoANADP oxidoreductase | 3 Oxophenylnonanoyl CoA + H+ + Nicotinamide adenine dinucleotide phosphate - reduced ⇌ 3 Hydroxyphenylnonanoyl CoA + Nicotinamide adenine dinucleotide phosphate | cytosol | - | k141_33_321 | -
RHACOAEP90: R hydroxy phenyl acyl CoA thioesterase  Phenyl C90 | 3 Hydroxyphenylnonanoyl CoA + H2O → 3 Hydroxy 9 phenylnonanoic acid + Coenzyme A + H+ | cytosol | - | k141_4_57 | -
ACSPHACP90: R 3 Hydroxyacid Acyl CoA Synthetase  Phenyl C90 | 3 Hydroxy 9 phenylnonanoic acid + ATP + Coenzyme A → 3 Hydroxyphenylnonanoyl CoA + AMP + Diphosphate | cytosol | - | - | -
RHACOART60: R  Hydroxyacyl CoANADP oxidoreductase | 3 Oxo 6 acetylthiohexanoyl CoA + H+ + Nicotinamide adenine dinucleotide phosphate - reduced ⇌ 3 Hydroxy 6 acetylthiohexanoyl CoA + Nicotinamide adenine dinucleotide phosphate | cytosol | - | k141_33_321 | -
RHACOAET60: R hydroxy acetylthio acyl CoA thioesterase  Acetylthio C60 | 3 Hydroxy 6 acetylthiohexanoyl CoA + H2O → 3 Hydroxy 6acetylthiohexanoic acid + Coenzyme A + H+ | cytosol | - | k141_4_57 | -
ACSPHACT60: R 3 Hydroxyacid Acyl CoA Synthetase  Acetylthio C60 | 3 Hydroxy 6acetylthiohexanoic acid + ATP + Coenzyme A → 3 Hydroxy 6 acetylthiohexanoyl CoA + AMP + Diphosphate | cytosol | - | - | -
ACSPHAC101: R 3 Hydroxyacid Acyl CoA Synthetase  C101 | 3 Hydroxy 4Z decenic acid + ATP + Coenzyme A → 3 Hydroxy 4Z decenoyl CoA + AMP + Diphosphate | cytosol | - | - | -
RECOAH26: 3 hydroxyacyl Coa dehydratase   R  3 hydroxy  4Z  decenyl CoA | 3 Hydroxy 4Z decenoyl CoA ⇌ 2 trans 4 cis decadienoyl CoA + H2O | cytosol | - | - | -
RHACOAEP101: R hydroxy phenyl acyl CoA thioesterase  C101 | 3 Hydroxy 4Z decenoyl CoA + H2O → 3 Hydroxy 4Z decenic acid + Coenzyme A + H+ | cytosol | - | k141_4_57 | -
ACSPHAC160: R 3 Hydroxyacid Acyl CoA Synthetase  C160 | 3 Hydroxyhexadecanoic acid + ATP + Coenzyme A → 3 Hydroxyhexadecanoyl CoA + AMP + Diphosphate | cytosol | - | - | -
RHACOAE160: R hydroxy acyl CoA thioesterase  C160 | 3 Hydroxyhexadecanoyl CoA + H2O → 3 Hydroxyhexadecanoic acid + Coenzyme A + H+ | cytosol | - | k141_4_57 | -
ACSPHACT40: R 3 Hydroxyacid Acyl CoA Synthetase  Acetylthio C40 | 3 Hydroxy 4 acetylthiobutanoic acid + ATP + Coenzyme A → 3 Hydroxy 4 acetylthiobutanyl CoA + AMP + Diphosphate | cytosol | - | - | -
RHACOAET40: R hydroxy acetylthio acyl CoA thioesterase  Acetylthio C40 | 3 Hydroxy 4 acetylthiobutanyl CoA + H2O → 3 Hydroxy 4 acetylthiobutanoic acid + Coenzyme A + H+ | cytosol | - | k141_4_57 | -